Cysteine Metabolism in an organism or community that the file does not name
Subsystem of iBif452 (SophiaSantos/DesignOptimizationMicrobialCommunities), a genome-scale metabolic model of an organism or community that the file does not name. It holds 3 reactions.
The model file names no subsystems; reactions are grouped by the subsystem or pathway that their identifiers have in BiGG, VMH, KEGG or MetaCyc, so a group may be only a fragment of its pathway.

reaction | equation | compartment | EC | gene rule | PMID
Alanyl aminopeptidase (cys-gly) | H2O_H2O + Cys-Gly → L-Cysteine + Glycine | cytosol | 3.4.11.1, 3.4.11.2, 3.4.11.23 | - | -
Serine O-acetyltransferase | L-Serine_C3H7NO3 + Acetyl-CoA_C23H38N7O17P3S ⇌ Coenzyme A_C21H36N7O16P3S + O-Acetyl-L-serine | cytosol | 2.3.1.30 | - | -
Cysteine synthase | Hydrogen sulfide + O-Acetyl-L-serine → H+ + Acetate + L-Cysteine | cytosol | 2.5.1.47, 2.5.1.65 | - | -